Organism: Bos taurus
Category: Metabolic

## Summary
A triglyceride (TG, triacylglycerol, TAG, or triacylglyceride) is an ester derived from glycerol and three fatty acids. Triglycerides are the main constituents of body fat in humans and other animals, as well as vegetable fat. They are also present in the blood to enable the bidirectional transference of adipose fat and blood glucose from the liver, and are a major component of human skin oils (Wikipedia). De novo biosynthesis of triglycerides is also known as the phosphatidic acid pathway, and it is mainly associated with the liver and adipose tissue. All membrane-localized enzymes are coloured dark green in the image. First, dihydroxyacetone phosphate (or glycerone phosphate) from glycolysis is used by the cytosolic enzyme glycerol-3-phosphate dehydrogenase [NAD(+)] to synthesize sn-glycerol 3-phosphate. Second, the mitochondrial outer membrane enzyme glycerol-3-phosphate acyltransferase esterifies an acyl-group to the sn-1 position of sn-glycerol 3-phosphate to form 1-acyl-sn-glycerol 3-phosphate (lysophosphatidic acid or LPA). The next three steps are localized to the endoplasmic reticulum membrane. The enzyme 1-acyl-sn-glycerol-3-phosphate acyltransferase converts LPA into phosphatidic acid (1,2-diacyl-sn-glycerol 3-phosphate) by esterifying an acyl-group to the sn-2 position of the glycerol backbone. Next, magnesium-dependent phosphatidate phosphatase catalyzes the conversion of phosphatidic acid into diacylglycerol. Last, the enzyme diacylglycerol O-acyltransferase synthesizes triacylglycerol from diacylglycerol and a fatty acyl-CoA.

## Proteins
Glycerol-3-phosphate dehydrogenase [NAD(+)], cytoplasmic (GPD1, Q5EA88); Dihydroxyacetone phosphate acyltransferase (GNPAT, A4IF87); Lipin 1 (LPIN1, E1BPE8); Diacylglycerol O-acyltransferase 1 (DGAT1, Q8MK44); 1-acyl-sn-glycerol-3-phosphate acyltransferase alpha (AGPAT1, Q95JH2)

## Metabolites
Coenzyme A; DG(14:0/20:0/0:0); Dihydroxyacetone phosphate; Eicosadienoyl-CoA; Eicosanoyl-CoA; Glycerol 3-phosphate; Hydrogen Ion; LPA(14:0/0:0); NAD; NADH; PA(14:0/20:0); Phosphate; TG(14:0/20:0/20:2(11Z,14Z)); Tetradecanoyl-CoA; Water

## Reactions and transport
1. NADH + Dihydroxyacetone phosphate + Hydrogen Ion => NAD + Glycerol 3-phosphate; catalysed by Glycerol-3-phosphate dehydrogenase [NAD(+)], cytoplasmic (GPD1)
2. Tetradecanoyl-CoA + Glycerol 3-phosphate => Coenzyme A + LPA(14:0/0:0); catalysed by Dihydroxyacetone phosphate acyltransferase (GNPAT)
3. Transport: LPA(14:0/0:0) [Mitochondrial Outer Membrane] => LPA(14:0/0:0) [Endoplasmic Reticulum Membrane]
4. Eicosanoyl-CoA + LPA(14:0/0:0) => Coenzyme A + PA(14:0/20:0); catalysed by 1-acyl-sn-glycerol-3-phosphate acyltransferase alpha (AGPAT1)
5. PA(14:0/20:0) + Water => DG(14:0/20:0/0:0) + Phosphate; catalysed by Lipin 1 (LPIN1)
6. DG(14:0/20:0/0:0) + Eicosadienoyl-CoA => Coenzyme A + TG(14:0/20:0/20:2(11Z,14Z)); catalysed by Diacylglycerol O-acyltransferase 1 (DGAT1)

## Linked pathways
Glycolysis via Dihydroxyacetone phosphate

Pathway: De Novo Triacylglycerol Biosynthesis TG(14:0/20:0/20:2(11Z,14Z)) (SMP0072936, PW073952)